Model Exported from COBRA Toolbox (hongzhonglu/yeast_GEM_multi_omics_analysis): Nitrogen metabolism
Organism: Saccharomyces cerevisiae S288C
5 reactions and 1 gene.

- CO2 + H2O <=> bicarbonate + H+ in the cytoplasm. bicarbonate formation, no gene assigned.
- CO2 + H2O <=> bicarbonate + H+ in the cytoplasm. bicarbonate formation, no gene assigned.
- CO2 + H2O <=> bicarbonate + H+ in the cytoplasm. bicarbonate formation, no gene assigned.
- NADH + 2 oxygen + 2 nitric oxide => H+ + NAD + 2 nitrate in the cytoplasm. nitric oxide, NADH2:oxygen oxidoreductase, encoded by YHB1 [YGR234W]. added after new annotation (PR #142) | MetaNetX ID curated (PR #220) | KEGG ID curated (PR #220)
- NADPH + 2 oxygen + 2 nitric oxide => H+ + NADP(+) + 2 nitrate in the cytoplasm. nitric oxide, NADPH2:oxygen oxidoreductase, encoded by YHB1 [YGR234W]. added after new annotation (PR #142)